Lysine metabolism in Saccharomyces cerevisiae S288C
Subsystem of RBA model of The Consensus Genome-Scale Metabolic Model of Yeast (SchubertP/DeleteriousGenes), a genome-scale metabolic model of Saccharomyces cerevisiae S288C. It holds 12 reactions and 11 genes.

- citrate [mitochondrion] + rev efficiency ACONTm_enzyme [cytoplasm] <=> isocitrate [mitochondrion] + fwd efficiency ACONTm_enzyme [cytoplasm]. citrate hydroxymutase (EC 4.2.1.-), encoded by ACO2.
- homocitrate [mitochondrion] + rev efficiency r_0027_enzyme [cytoplasm] <=> but-1-ene-1,2,4-tricarboxylic acid [mitochondrion] + H2O [mitochondrion] + fwd efficiency r_0027_enzyme [cytoplasm]. 2-methylcitrate dehydratase (EC 4.2.1.36), encoded by LYS4. PMID 5908136.
- but-1-ene-1,2,4-tricarboxylic acid [mitochondrion] + H2O [mitochondrion] + rev efficiency HACNHm_iso1_enzyme [cytoplasm] <=> homoisocitrate [mitochondrion] + fwd efficiency HACNHm_iso1_enzyme [cytoplasm]. homoacontinate hydratase (iso1) (EC 4.2.1.36), encoded by LYS4. PMID 2507177.
- homoisocitrate [mitochondrion] + NAD [mitochondrion] => 2-oxoadipic acid [mitochondrion] + CO2 [mitochondrion] + NADH [mitochondrion] + fwd efficiency r_0545_enzyme [cytoplasm]. homoisocitrate dehydrogenase (EC 1.1.1.87), encoded by LYS12. PMID 10714900.
- but-1-ene-1,2,4-tricarboxylic acid [mitochondrion] + H2O [mitochondrion] + rev efficiency HACNHm_iso2_enzyme [cytoplasm] <=> homoisocitrate [mitochondrion] + fwd efficiency HACNHm_iso2_enzyme [cytoplasm]. homoacontinate hydratase (iso2) (EC 4.2.1.36), encoded by ACO2. PMID 2507177.
- S-adenosyl-L-methionine + [cytochrome c]-L-lysine + rev efficiency r_4192_enzyme <=> H+ + S-adenosyl-L-homocysteine + [cytochrome c]-N6-methyl-L-lysine + fwd efficiency r_4192_enzyme in the cytoplasm. Cytochrome c lysine N-methyltransferase 1 (EC 2.1.1.59), encoded by CTM1.
- 2-oxoadipic acid + L-glutamate + rev efficiency AATA_iso1_enzyme <=> 2-oxoglutarate + L-2-aminoadipate + fwd efficiency AATA_iso1_enzyme in the cytoplasm. 2-aminoadipate transaminase (iso1) (EC 2.6.1.39, 2.6.1.57, 2.6.1.7), encoded by YER152C. PMID 10714900, 19342587.
- ATP + H+ + L-2-aminoadipate + NADPH => AMP + diphosphate + L-allysine + NADP(+) + fwd efficiency AASAD1_enzyme in the cytoplasm. L-aminoadipate-semialdehyde dehydrogenase (NADPH) (EC 1.2.1.31, 1.2.1.95, 2.7.8.7), encoded by LYS2 and LYS5. PMID 3928261.
- H+ + L-allysine + L-glutamate + NADPH => H2O + L-saccharopine + NADP(+) + fwd efficiency SACCD1_enzyme in the cytoplasm. saccharopine dehydrogenase (NADP, L-glutamate forming) (EC 1.5.1.10), encoded by LYS9. PMID 3123231.
- H2O + L-saccharopine + NAD => 2-oxoglutarate + H+ + L-lysine + NADH + fwd efficiency SACCD2_enzyme in the cytoplasm. saccharopine dehydrogenase (NAD, L-lysine forming) (EC 1.5.1.7), encoded by LYS1. PMID 3928261.
- 2-oxoadipic acid + L-glutamate + rev efficiency AATA_iso2_enzyme <=> 2-oxoglutarate + L-2-aminoadipate + fwd efficiency AATA_iso2_enzyme in the cytoplasm. 2-aminoadipate transaminase (iso2) (EC 2.6.1.39, 2.6.1.57, 2.6.1.7), encoded by ARO8. PMID 10714900, 19342587.
- 2-oxoadipic acid + L-glutamate + rev efficiency AATA_iso3_enzyme <=> 2-oxoglutarate + L-2-aminoadipate + fwd efficiency AATA_iso3_enzyme in the cytoplasm. 2-aminoadipate transaminase (iso3) (EC 2.6.1.39, 2.6.1.57, 2.6.1.7), encoded by BNA3. PMID 10714900, 19342587.

Genes: LYS2, LYS5, ACO2, LYS9, LYS1, LYS4, LYS12, CTM1, YER152C, ARO8, BNA3